2-methyl-branched fatty acid beta-oxidation in an organism or community that the file does not name
Subsystem of filtered-Reactions.tbl (DriesClose/Validation-PaRMMoSaHN), a genome-scale metabolic model of an organism or community that the file does not name. It holds 39 reactions and 4 genes.

1. Succinyl-CoA:acetyl-CoA C-acyltransferase (rxn00598_c0), EC 2.3.1.9, 2.3.1.16
   CoA + 3-Oxoadipyl-CoA => Acetyl-CoA + Succinyl-CoA  (cytosol)
   Genes: BCPNCO_14705 or BCPNCO_19510
   KEGG R00829; MetaNetX MNXR94967

2. acetyl-CoA:propanoyl-CoA 2-C-acetyltransferase (rxn00676_c0), EC 2.3.1.9, 2.3.1.16
   Acetyl-CoA + Propionyl-CoA <=> CoA + 2-Methylacetoacetyl-CoA  (cytosol)
   Genes: BCPNCO_14705 or BCPNCO_19510
   KEGG R00927; MetaNetX MNXR95195

3. butanoyl-CoA:acetyl-CoA C-butanoyltransferase (rxn00874_c0), EC 2.3.1.9, 2.3.1.16
   Acetyl-CoA + Butyryl-CoA <=> CoA + 3-Oxohexanoyl-CoA  (cytosol)
   Genes: BCPNCO_14705 or BCPNCO_19510
   KEGG R01177; MetaNetX MNXR95196

4. (S)-Hydroxyhexanoyl-CoA:NAD+ oxidoreductase (rxn03249_c0), EC 1.1.1.35
   NAD + (S)-Hydroxyhexanoyl-CoA <=> H+ + NADH + 3-Oxohexanoyl-CoA  (cytosol)
   Genes: BCPNCO_13885
   KEGG R04748; MetaNetX MNXR100543

5. Octanoyl-CoA:acetyl-CoA C-acyltransferase (rxn02680_c0), EC 2.3.1.9, 2.3.1.16
   Acetyl-CoA + Octanoyl-CoA <=> CoA + 3-Oxodecanoyl-CoA  (cytosol)
   Genes: BCPNCO_14705 or BCPNCO_19510
   KEGG R03778; MetaNetX MNXR95198

6. (S)-Hydroxydecanoyl-CoA:NAD+ oxidoreductase (rxn03244_c0), EC 1.1.1.35
   NAD + (S)-Hydroxydecanoyl-CoA <=> H+ + NADH + 3-Oxodecanoyl-CoA  (cytosol)
   Genes: BCPNCO_13885
   KEGG R04743; MetaNetX MNXR100545

7. myristoyl-CoA:acetylCoA C-myristoyltransferase (rxn02804_c0), EC 2.3.1.9, 2.3.1.16
   Acetyl-CoA + Myristoyl-CoA <=> CoA + 3-Oxopalmitoyl-CoA  (cytosol)
   Genes: BCPNCO_14705 or BCPNCO_19510
   KEGG R03991; MetaNetX MNXR95203

8. (S)-3-Hydroxyhexadecanoyl-CoA:NAD+ oxidoreductase (rxn03239_c0), EC 1.1.1.35
   NAD + (S)-3-Hydroxyhexadecanoyl-CoA <=> H+ + NADH + 3-Oxopalmitoyl-CoA  (cytosol)
   Genes: BCPNCO_13885
   KEGG R04737; MetaNetX MNXR100548

9. Decanoyl-CoA:acetyl-CoA C-acyltransferase (rxn03243_c0), EC 2.3.1.9, 2.3.1.16
   Acetyl-CoA + Decanoyl-CoA <=> CoA + 3-Oxododecanoyl-CoA  (cytosol)
   Genes: BCPNCO_14705 or BCPNCO_19510
   KEGG R04742; MetaNetX MNXR95200

10. (S)-3-Hydroxydodecanoyl-CoA:NAD+ oxidoreductase (rxn03242_c0), EC 1.1.1.35
   NAD + (S)-3-Hydroxydodecanoyl-CoA <=> H+ + NADH + 3-Oxododecanoyl-CoA  (cytosol)
   Genes: BCPNCO_13885
   KEGG R04741; MetaNetX MNXR100546

11. Hexanoyl-CoA:acetyl-CoA C-acyltransferase (rxn03248_c0), EC 2.3.1.9, 2.3.1.16
   Acetyl-CoA + Hexanoyl-CoA <=> CoA + 3-Oxooctanoyl-CoA  (cytosol)
   Genes: BCPNCO_14705 or BCPNCO_19510
   KEGG R04747; MetaNetX MNXR109092

12. (S)-Hydroxyoctanoyl-CoA:NAD+ oxidoreductase (rxn03246_c0), EC 1.1.1.35
   NAD + (S)-Hydroxyoctanoyl-CoA <=> H+ + NADH + 3-Oxooctanoyl-CoA  (cytosol)
   Genes: BCPNCO_13885
   KEGG R04745; MetaNetX MNXR100544

13. rxn03796 (rxn03796_c0), EC 2.3.1.9, 2.3.1.16
   CoA + Benzoyl acetyl-CoA <=> H+ + Acetyl-CoA + Benzoyl-CoA  (cytosol)
   Genes: BCPNCO_14705 or BCPNCO_19510
   KEGG R05506; MetaNetX MNXR109642

14. Acyl-CoA:acetyl-CoA C-acyltransferase (rxn05831_c0), EC 2.3.1.9, 2.3.1.16
   Acetyl-CoA + Acyl-CoA <=> CoA + 3-Oxoacyl-CoA  (cytosol)
   Genes: BCPNCO_14705 or BCPNCO_19510
   KEGG R00391; MetaNetX MNXR100928

15. (3S)-3-Hydroxyacyl-CoA:NAD+ oxidoreductase (rxn06037_c0), EC 1.1.1.35
   NAD + (S)-3-Hydroxyacyl-CoA <=> H+ + NADH + 3-Oxoacyl-CoA  (cytosol)
   Genes: BCPNCO_13885
   KEGG R01778; MetaNetX MNXR100551

16. Lauroyl-CoA:acetyl-CoA C-acyltransferase (rxn06510_c0), EC 2.3.1.9, 2.3.1.16
   Acetyl-CoA + Lauroyl-CoA <=> CoA + 3-Oxotetradecanoyl-CoA  (cytosol)
   Genes: BCPNCO_14705 or BCPNCO_19510
   KEGG R03858; MetaNetX MNXR95201

17. (S)-3-Hydroxytetradecanoyl-CoA:NAD+ oxidoreductase (rxn06777_c0), EC 1.1.1.35
   H+ + NADH + 3-Oxotetradecanoyl-CoA => NAD + (S)-3-Hydroxytetradecanoyl-CoA  (cytosol)
   Genes: BCPNCO_13885
   KEGG R04739; MetaNetX MNXR100547

18. rxn07681 (rxn07681_c0), EC 2.3.1.9, 2.3.1.16
   Acetyl-CoA + OPC6-CoA <=> CoA + 3-Oxo-OPC8-CoA  (cytosol)
   Genes: BCPNCO_14705 or BCPNCO_19510
   KEGG R07891; MetaNetX MNXR111474

19. rxn07680 (rxn07680_c0), EC 1.1.1.35
   NAD + 3-Hydroxy-OPC8-CoA <=> H+ + NADH + 3-Oxo-OPC8-CoA  (cytosol)
   Genes: BCPNCO_13885
   KEGG R07890; MetaNetX MNXR111473

20. rxn07685 (rxn07685_c0), EC 2.3.1.9, 2.3.1.16
   Acetyl-CoA + OPC4-CoA <=> CoA + 3-Oxo-OPC6-CoA  (cytosol)
   Genes: BCPNCO_14705 or BCPNCO_19510
   KEGG R07895; MetaNetX MNXR111478

21. rxn07684 (rxn07684_c0), EC 1.1.1.35
   NAD + 3-Hydroxy-OPC6-CoA <=> H+ + NADH + 3-Oxo-OPC6-CoA  (cytosol)
   Genes: BCPNCO_13885
   KEGG R07894; MetaNetX MNXR111477

22. rxn07689 (rxn07689_c0), EC 2.3.1.9, 2.3.1.16
   Acetyl-CoA + (+)-7-Isojasmonic acid CoA <=> CoA + 3-Oxo-OPC4-CoA  (cytosol)
   Genes: BCPNCO_14705 or BCPNCO_19510
   KEGG R07899; MetaNetX MNXR111482

23. rxn07688 (rxn07688_c0), EC 1.1.1.35
   NAD + 3-Hydroxy-OPC4-CoA <=> H+ + NADH + 3-Oxo-OPC4-CoA  (cytosol)
   Genes: BCPNCO_13885
   KEGG R07898; MetaNetX MNXR111481

24. rxn07727 (rxn07727_c0), EC 2.3.1.9, 2.3.1.16
   Acetyl-CoA + (4Z,7Z,10Z,13Z,16Z,19Z)-Docosahexaenoyl-CoA <=> CoA + (6Z,9Z,12Z,15Z,18Z,21Z)-3-Oxotetracosahexa-6,9,12,15,18,21-enoyl-CoA  (cytosol)
   Genes: BCPNCO_14705 or BCPNCO_19510
   KEGG R07937; MetaNetX MNXR111520

25. rxn07743 (rxn07743_c0), EC 2.3.1.9, 2.3.1.16
   Acetyl-CoA + (4Z,7Z,10Z,13Z,16Z)-Docosapentaenoyl-CoA <=> CoA + (6Z,9Z,12Z,15Z,18Z)-3-Oxotetracosapenta-6,9,12,15,18-enoyl-CoA  (cytosol)
   Genes: BCPNCO_14705 or BCPNCO_19510
   KEGG R07953; MetaNetX MNXR111536

26. 7-methyl-3-oxo-6-octenoyl-CoA:acetyl-CoA C-acyltransferase (rxn07880_c0), EC 2.3.1.9, 2.3.1.16
   CoA + 7-Methyl-3-oxo-6-octenoyl-CoA <=> Acetyl-CoA + 5-Methylhex-4-enoyl-CoA  (cytosol)
   Genes: BCPNCO_14705 or BCPNCO_19510
   KEGG R08091; MetaNetX MNXR111670

27. 3-methylcrotonyl-CoA:acetyl-CoA C-acyltransferase (rxn07884_c0), EC 2.3.1.9, 2.3.1.16
   CoA + 5-Methyl-3-oxo-4-hexenoyl-CoA <=> H+ + Acetyl-CoA + Dimethylacryloyl-CoA  (cytosol)
   Genes: BCPNCO_14705 or BCPNCO_19510
   KEGG R08095; MetaNetX MNXR111674

28. (S)-3-Hydroxybutanoyl-CoA:NAD+ oxidoreductase (rxn01451_c0), EC 1.1.1.35
   NAD + (S)-3-Hydroxybutyryl-CoA <=> H+ + NADH + Acetoacetyl-CoA  (cytosol)
   Genes: BCPNCO_13885
   KEGG R01975; MetaNetX MNXR100541

29. 2-methyl-branched-chain-acyl-CoA:NAD+ 2-oxidoreductase (rxn02267_c0), EC 1.3.8.5, 1.3.1.52
   H+ + NADH + Tiglyl-CoA => NAD + 2-Methylbutyryl-CoA  (cytosol)
   Genes: BCPNCO_13900

30. 3alpha,7alpha,24-trihydroxy-5beta-cholestanoyl-CoA:NAD+ oxidoreductase (rxn03287_c0), EC 1.1.1.35
   NAD + 3alpha,7alpha,24-Trihydroxy-5beta-cholestanoyl-CoA <=> H+ + NADH + 3alpha,7alpha-Dihydroxy-5beta-24-oxocholestanoyl-CoA  (cytosol)
   Genes: BCPNCO_13885
   KEGG R04810; MetaNetX MNXR109134

31. acetyl-CoA C-acyltransferase, putative / 3-ketoacyl-CoA thiolase, putative (rxn03288_c0), EC 2.3.1.9, 2.3.1.16
   CoA + 3alpha,7alpha-Dihydroxy-5beta-24-oxocholestanoyl-CoA => Propionyl-CoA + Chenodeoxyglycocholoyl-CoA  (cytosol)
   Genes: BCPNCO_14705 or BCPNCO_19510

32. 3alpha,7alpha,12alpha,24-tetrahydroxy-5beta-cholestanoyl-CoA:NAD+ oxidoreductase (rxn03289_c0), EC 1.1.1.35
   NAD + 3alpha,7alpha,12alpha,24-Tetrahydroxy-5beta-cholestanoyl-CoA <=> H+ + NADH + 3alpha,7alpha,12alpha-Trihydroxy-5beta-24-oxocholestanoyl-CoA  (cytosol)
   Genes: BCPNCO_13885
   KEGG R04812; MetaNetX MNXR109136

33. 3alpha,7alpha,12alpha,24-tetrahydroxy-5beta-cholestanoyl-CoA:NAD+ oxidoreductase (rxn15495_c0), EC 1.1.1.35
   NAD + (24R,25R)-3alpha,7alpha,12alpha,24-Tetrahydroxy-5beta-cholestan-26- oyl-CoA <=> H+ + NADH + 3alpha,7alpha,12alpha-Trihydroxy-5beta-24-oxocholestanoyl-CoA  (cytosol)
   Genes: BCPNCO_13885

34. (3S)-3-Hydroxyacyl-CoA:NAD+ oxidoreductase (rxn03860_c0), EC 1.1.1.35
   NAD + (Hydroxymethylphenyl)succinyl-CoA <=> H+ + NADH + Benzoylsuccinyl-CoA  (cytosol)
   Genes: BCPNCO_13885
   KEGG R05575; MetaNetX MNXR109693

35. (S)-3-hydroxyacyl-CoA:NAD+ oxidoreductase (rxn04750_c0), EC 1.1.1.35
   H+ + NADH + 3-Oxoadipyl-CoA => NAD + (3S)-3-Hydroxyadipyl-CoA  (cytosol)
   Genes: BCPNCO_13885
   KEGG R06941; MetaNetX MNXR100555

36. 3-hydroxy-5-methylhex-4-enoyl-CoA:NAD+ oxidoreductase (rxn07883_c0), EC 1.1.1.35
   NAD + 3-Hydroxy-5-methylhex-4-enoyl-CoA <=> H+ + NADH + 5-Methyl-3-oxo-4-hexenoyl-CoA  (cytosol)
   Genes: BCPNCO_13885
   KEGG R08094; MetaNetX MNXR111673

37. 3-hydroxyacyl-CoA dehydrogenase (3-oxooctadecanoyl-CoA) (rxn08700_c0), EC 1.1.1.35
   NAD + (S)-3-Hydroxyoctadecanoyl-CoA => H+ + NADH + 3-Oxostearoyl-CoA  (cytosol)
   Genes: BCPNCO_13885

38. 3-ketoacyl-CoA thiolase (rxn08767_c0), EC 2.3.1.9, 2.3.1.16
   CoA + 3-Oxostearoyl-CoA => H+ + Acetyl-CoA + Palmitoyl-CoA  (cytosol)
   Genes: BCPNCO_14705 or BCPNCO_19510

39. 3-Hydroxy-2-methylpropanoate:NAD+ oxidoreductase (rxn15510_c0), EC 1.1.1.35
   NAD + (2R)-3-hydroxy-2-methylpropanoate <=> H+ + NADH + (2S)-2-methyl-3-oxopropanoate  (cytosol)
   Genes: BCPNCO_13885